One subsystem of KBase model GCF_000493735.1, a genome-scale metabolic model of Carnobacterium inhibens subsp. gilichinskyi: 4 reactions and 7 genes.
The model file names no subsystems; reactions are grouped by the subsystem or pathway that their identifiers have in BiGG, VMH, KEGG or MetaCyc, so a group may be only a fragment of its pathway.

- NAD + Glycerol ⇌ NADH + H+ + Glycerone in the cytosol. glycerol:NAD+ 2-oxidoreductase (EC 1.1.1.6), encoded by Q783_RS01970.
- ATP + Glycerol ⇌ ADP + H+ + Glycerol-3-phosphate in the cytosol. ATP:glycerol 3-phosphotransferase (EC 2.7.1.30), encoded by Q783_RS00255 and Q783_RS06690 and Q783_RS00260.
- NAD + Glycerol ⇌ NADH + H+ + D-Glyceraldehyde in the cytosol. Glycerol:NAD+ oxidoreductase (EC 1.1.1.-, 1.1.1.1, 1.1.1.21), encoded by Q783_RS01140 and Q783_RS03035.
- H2O + NAD + D-Glyceraldehyde → NADH + 2 H+ + Glycerate in the cytosol. D-Glyceraldehyde:NAD+ oxidoreductase (EC 1.2.1.3), encoded by Q783_RS08600.

Genes: Q783_RS01970, Q783_RS00255, Q783_RS06690, Q783_RS00260, Q783_RS01140, Q783_RS03035, Q783_RS08600

Subsystem: Glycerolipid metabolism